One subsystem of AGORA2 Leuconostoc citreum LBAE C11, a genome-scale metabolic model of Leuconostoc citreum LBAE C11, version 2.01: 18 reactions and 11 genes.
Reactions are grouped by the subsystem they have in other AGORA2 strains.

1. dihydroneopterin aldolase, EC 4.1.2.25
   Dihydroneopterin => 2-Amino-4-hydroxy-6-hydroxymethyl-7,8-dihydropteridine + glycolaldehyde  (cytoplasm)
   Genes: LEUCOC11_RS05660

2. dihydropteroate synthase, EC 2.5.1.15
   2-Amino-4-hydroxy-6-hydroxymethyl-7,8-dihydropteridine + 4-Aminobenzoate => Dihydropteroate + Water  (cytoplasm)
   Genes: LEUCOC11_RS05635

3. dihydrofolate synthase, EC 6.3.2.12
   ATP + Dihydropteroate + L-glutamate => ADP + 7,8-Dihydrofolate + proton + hydrogenphosphate  (cytoplasm)
   Genes: (LEUCOC11_RS05645 or LEUCOC11_RS05330 or LEUCOC11_RS02955) and (LEUCOC11_RS05645 or LEUCOC11_RS05330 or LEUCOC11_RS02955)

4. dihydrofolate reductase, EC 1.5.1.3
   7,8-Dihydrofolate + Nicotinamide adenine dinucleotide phosphate <=> Folate + Nicotinamide adenine dinucleotide phosphate - reduced  (cytoplasm)
   Genes: LEUCOC11_RS00245

5. Dihydrofolate Reductase, EC 1.5.1.3
   7,8-Dihydrofolate + proton + Nicotinamide adenine dinucleotide phosphate - reduced <=> Nicotinamide adenine dinucleotide phosphate + 5,6,7,8-Tetrahydrofolate  (cytoplasm)
   Genes: LEUCOC11_RS00245

6. TetrahydrofolateL-glutamate gamma-ligase (ADP-forming), EC 6.3.2.17
   ATP + L-glutamate + 5,6,7,8-Tetrahydrofolate => ADP + proton + hydrogenphosphate + Tetrahydrofolyl-[Glu](2)  (cytoplasm)
   Genes: (LEUCOC11_RS05645 or LEUCOC11_RS05330 or LEUCOC11_RS02955) and (LEUCOC11_RS05645 or LEUCOC11_RS05330 or LEUCOC11_RS02955)

7. Formate-Tetrahydrofolate Ligase, EC 6.3.2.17
   ATP + Formate + 5,6,7,8-Tetrahydrofolate => 10-Formyltetrahydrofolate + ADP + hydrogenphosphate  (cytoplasm)
   Genes: LEUCOC11_RS00635

8. Folylpolyglutamate Synthetase (10Fthf), EC 6.3.2.17
   10-Formyltetrahydrofolate + ATP + 4 L-glutamate => 10-formyltetrahydrofolate-[Glu](5) + ADP + 3 Water + proton + hydrogenphosphate  (cytoplasm)
   Genes: (LEUCOC11_RS05645 or LEUCOC11_RS05330 or LEUCOC11_RS02955) and (LEUCOC11_RS05645 or LEUCOC11_RS02955 or LEUCOC11_RS05330)

9. Methenyltetrahydrofolate Cyclohydrolase, EC 3.5.4.9
   Water + 5,10-Methenyltetrahydrofolate <=> 10-Formyltetrahydrofolate + proton  (cytoplasm)
   Genes: LEUCOC11_RS00635 or (LEUCOC11_RS03545 and LEUCOC11_RS03545)

10. 2-amino-4-hydroxy-6-hydroxymethyldihydropteridine diphosphokinase, EC 2.7.6.3
   2-Amino-4-hydroxy-6-hydroxymethyl-7,8-dihydropteridine + ATP => 2-Amino-4-hydroxy-6-hydroxymethyl-7,8-dihydropteridine diphosphate + AMP + proton  (cytoplasm)
   Genes: LEUCOC11_RS05655

11. dihydropteroate synthase, EC 2.5.1.15
   2-Amino-4-hydroxy-6-hydroxymethyl-7,8-dihydropteridine diphosphate + 4-Aminobenzoate => Dihydropteroate + Diphosphate  (cytoplasm)
   Genes: LEUCOC11_RS05635

12. 5-Formethyltetrahydrofolate Cyclo-Ligase, EC 6.3.3.2
   5-formyltetrahydrofolate(2-) + ATP => ADP + 5,10-Methenyltetrahydrofolate + hydrogenphosphate  (cytoplasm)
   Genes: LEUCOC11_RS00085

13. Methylenetetrahydrofolate Dehydrogenase (NADP), EC 1.5.1.5
   5,10-Methylenetetrahydrofolate + Nicotinamide adenine dinucleotide phosphate <=> 5,10-Methenyltetrahydrofolate + Nicotinamide adenine dinucleotide phosphate - reduced  (cytoplasm)
   Genes: LEUCOC11_RS03545 and LEUCOC11_RS03545

14. methylenetetrahydrofolate reductase NADPH2, EC 1.5.1.20
   5-Methyltetrahydrofolate + Nicotinamide adenine dinucleotide phosphate <=> 2 proton + 5,10-Methylenetetrahydrofolate + Nicotinamide adenine dinucleotide phosphate - reduced  (cytoplasm)

15. GTP 7, 8-8, 9-Dihydrolase, EC 3.5.4.16
   GTP + Water => Formamidopyrimidine nucleoside triphosphate  (cytoplasm)
   Genes: LEUCOC11_RS05650

16. Formamidopyrimidine Nucleoside Triphosphate 7, 8-8, 9-Dihydrolase, EC 3.5.4.16
   Formamidopyrimidine nucleoside triphosphate + Water => 2,5-Diaminopyrimidine nucleoside triphosphate + Formate + proton  (cytoplasm)
   Genes: LEUCOC11_RS05650

17. GTP 7, 8-8, 9-Dihydrolase, EC 3.5.4.16
   2,5-Diaminopyrimidine nucleoside triphosphate => 2,5-Diamino-6-(5-triphosphoryl-3,4-trihydroxy-2-oxopentyl)- amino-4-oxopyrimidine  (cytoplasm)
   Genes: LEUCOC11_RS05650

18. 2-Amino-4-Hydroxy-6- (Erythro-1, 2, 3-Trihydroxypropyl) Dihydropteridine Triphosphate 7, 8-8, 9-Dihydrolase, EC 3.5.4.16
   7,8-dihydroneopterin 3-triphosphate(4-) + Water => 2,5-Diamino-6-(5-triphosphoryl-3,4-trihydroxy-2-oxopentyl)- amino-4-oxopyrimidine  (cytoplasm)
   Genes: LEUCOC11_RS05650

Genes: LEUCOC11_RS00245, LEUCOC11_RS05645, LEUCOC11_RS05330, LEUCOC11_RS02955, LEUCOC11_RS05660, LEUCOC11_RS05635, LEUCOC11_RS00085, LEUCOC11_RS00635, LEUCOC11_RS05655, LEUCOC11_RS03545, LEUCOC11_RS05650

Subsystem: Folate metabolism